Citric acid cycle in Staphylococcus aureus M0102
Subsystem of AGORA2 Staphylococcus aureus M0102, a genome-scale metabolic model of Staphylococcus aureus M0102, version 2.01. It holds 21 reactions and 21 genes.

reaction | equation | compartment | EC | gene rule | PMID
ACONTa: aconitase (half-reaction A, Citrate hydro-lyase) | Citrate ⇌ cis-Aconitate + Water | cytosol | 4.2.1.3 | unknown gene and SWO_RS09970 | -
ACONTb: aconitase (half-reaction B, Isocitrate hydro-lyase) | cis-Aconitate + Water ⇌ Isocitrate | cytosol | 4.2.1.3 | unknown gene and SWO_RS09970 | -
ICDHxi: isocitrate dehydrogenase NAD irreversible | Isocitrate + Nicotinamide adenine dinucleotide → 2-Oxoglutarate + Carbon dioxide + Nicotinamide adenine dinucleotide - reduced | cytosol | - | - | -
OOR2r: 2-oxoglutarate synthase (rev) | Carbon dioxide + Reduced ferredoxin + Succinyl-CoA ⇌ 2-Oxoglutarate + Coenzyme A + Oxidized ferredoxin + proton | cytosol | 1.2.7.3 | SWO_RS09670 or SWO_RS09675 | -
r0163c: 2-oxoglutarate dehydrogenase | 2-Oxoglutarate + proton + Thiamine diphosphate → 3-Carboxy-1-hydroxypropyl-ThPP + Carbon dioxide | cytosol | 1.2.4.2 | 1157010.3.1250_12.peg or 1157010.3.1251_11.peg | -
3CARLPDH: 3-Carboxy-1-hydroxypropyl-ThPP:lipoamide | 3-Carboxy-1-hydroxypropyl-ThPP + lipoamide ⇌ S-Succinyldihydrolipoamide + Thiamine diphosphate | cytosol | 1.2.4.2 | 1157010.3.1250_12.peg or 1157010.3.1251_11.peg | -
ICDHy: Isocitrate Dehydrogenase (NADP) | Isocitrate + Nicotinamide adenine dinucleotide phosphate → 2-Oxoglutarate + Carbon dioxide + Nicotinamide adenine dinucleotide phosphate - reduced | cytosol | 1.1.1.42 | 1157010.3.1531_7.peg | -
OAASr: Oxaloacetate synthase, reversible | Citrate + Coenzyme A + proton ⇌ Acetyl-CoA + Water + Oxaloacetate | cytosol | 2.3.3.1, 2.3.3.3, 4.1.3.7 | 1157010.3.1532.peg | -
MDH: Malate Dehydrogenase | L-malate + Nicotinamide adenine dinucleotide ⇌ proton + Nicotinamide adenine dinucleotide - reduced + Oxaloacetate | cytosol | 1.1.1.299, 1.1.1.37 | 1157010.3.107_38.peg | -
PPCK: phosphoenolpyruvate carboxykinase | ATP + Oxaloacetate → ADP + Carbon dioxide + Phosphoenolpyruvate | cytosol | 4.1.1.49 | 1157010.3.1622_20.peg | -
SUCD4: succinate dehyrdogenase | Flavin adenine dinucleotide reduced + Ubiquinone-8 ⇌ Flavin adenine dinucleotide oxidized + Ubiquinol-8 | cytosol | 1.3.99.1 | (SWO_RS08960 and SWO_RS08955) or SWO_RS08950 | -
FRD7: fumarate reductase | Fumarate + Ubiquinol-8 → Ubiquinone-8 + Succinate | cytosol | 1.3.99.1 | - | -
SUCD1: succinate dehydrogenase | Flavin adenine dinucleotide oxidized + Succinate ⇌ Flavin adenine dinucleotide reduced + Fumarate | cytosol | 1.3.5.2 | SWO_RS08950 and SWO_RS08955 and SWO_RS08960 | -
FUM: Fumarase | Fumarate + Water ⇌ L-malate | cytosol | 4.2.1.2 | 1157010.3.1682_36.peg | -
MALFADOi: (S)-Malate:FAD oxidoreductase, irreversible | Flavin adenine dinucleotide oxidized + L-malate → Flavin adenine dinucleotide reduced + Oxaloacetate | cytosol | - | SWO_RS15010 or SWO_RS16190 | -
MDH2: Malate dehydrogenase (ubiquinone 8 as acceptor) | L-malate + Ubiquinone-8 → Oxaloacetate + Ubiquinol-8 | cytosol | 1.1.5.4 | 1157010.3.2179_40.peg | -
MDH3: Malate dehydrogenase (menaquinone 8 as acceptor) | L-malate + Menaquinone 8 → Menaquinol 8 + Oxaloacetate | cytosol | 1.1.5.4 | 1157010.3.2179_40.peg | -
SUCDi: succinate dehydrogenase (irreversible) | Ubiquinone-8 + Succinate → Fumarate + Ubiquinol-8 | cytosol | 1.3.5.2 | 1157010.3.980_32.peg or 1157010.3.981_27.peg or 1157010.3.982_28.peg | -
SUCDimq: succinate dehydrogenase (irreversible) (menaquinone8) | Menaquinone 8 + Succinate → Fumarate + Menaquinol 8 | cytosol | - | 1157010.3.980_32.peg or 1157010.3.981_27.peg or 1157010.3.982_28.peg | -
SUCOAS: succinyl-CoA synthetase (ADP-forming) | ATP + Coenzyme A + Succinate ⇌ ADP + hydrogenphosphate + Succinyl-CoA | cytosol | 6.2.1.5 | 1157010.3.1083_21.peg or 1157010.3.1084_20.peg | -
r0556ci: succinyl-CoA:enzyme N6-(dihydrolipoyl)lysine S-succinyltransferase, irreversible | dihydrolipoamide + Succinyl-CoA → S-Succinyldihydrolipoamide + Coenzyme A | cytosol | - | 1157010.3.1250_12.peg or 1157010.3.1251_11.peg | -